Lipopolysaccharide biosynthesis in Yersinia pseudotuberculosis PB1
Subsystem of AGORA2 Yersinia pseudotuberculosis PB1, a genome-scale metabolic model of Yersinia pseudotuberculosis PB1, version 2.01. It holds 30 reactions and 27 genes.

1. 3-deoxy-D-manno-octulosonic-acid 8-phosphate synthease, reversible (KDOPSr), EC 2.5.1.55
   D-Arabinose 5-phosphate + Water + Phosphoenolpyruvate <=> 3-Deoxy-D-manno-octulosonate 8-phosphate + hydrogenphosphate  (cytosol)
   Genes: BZ16_RS07430

2. 3-deoxy-manno-octulosonate-8-phosphatase (KDOPP), EC 3.1.3.45
   Water + 3-Deoxy-D-manno-octulosonate 8-phosphate => 3-Deoxy-D-manno-2-octulosonate + hydrogenphosphate  (cytosol)
   Genes: BZ16_RS15630

3. 3-deoxy-manno-octulosonate cytidylyltransferase (KDOCT2), EC 2.7.7.38
   CTP + 3-Deoxy-D-manno-2-octulosonate => CMP-3-deoxy-D-manno-octulosonate + Diphosphate  (cytosol)
   Genes: (BZ16_RS04760 or kdsB) or (EL213_RS15005 or cdsA or BZ16_RS02575 or BZ16_RS12620)

4. 3-deoxy-D-manno-octulosonic acid transferase (CDOSKT), EC 2.4.99.13
   CMP-3-deoxy-D-manno-octulosonate + KDO-lipid IV(A) <=> CMP + proton + KDO(2)-lipid IV(A)  (cytosol)

5. Endotoxin Synthesis (lauroyl transferase) (EDTXS1), EC 2.3.1.-
   Dodecanoyl-ACP (n-C12:0ACP) + KDO(2)-lipid IV(A) => acyl carrier protein + KDO(2)-lipid IV(A) with laurate  (cytosol)
   Genes: BZ16_RS16015 or BZ16_RS09940 or WP_032466501.1 or BZ16_RS07625

6. Endotoxin Synthesis (myristoyl transferase) (EDTXS2), EC 2.3.1.-
   KDO(2)-lipid IV(A) with laurate + Myristoyl-ACP (n-C14:0ACP) => acyl carrier protein + KDO(2)-lipid (A)  (cytosol)

7. heptosyltransferase I (LPS core synthesis) (HEPT1), EC 2.4.1.-
   ADP-L-glycero-D-manno-heptose + KDO(2)-lipid (A) => ADP + proton + heptosyl-kdo2-lipidA  (cytosol)
   Genes: BZ16_RS18360

8. heptosyltransferase II (LPS core synthesis) (HEPT2), EC 2.4.1.-
   ADP-L-glycero-D-manno-heptose + heptosyl-kdo2-lipidA => ADP + proton + heptosyl-heptosyl-kdo2-lipidA  (cytosol)
   Genes: BZ16_RS18365

9. LPS heptose kinase I (LPS core synthesis) (HEPK1), EC 2.7.1.166
   ATP + heptosyl-heptosyl-kdo2-lipidA => ADP + proton + phospho-heptosyl-heptosyl-kdo2-lipidA  (cytosol)

10. heptosyltransferase III (LPS core synthesis) (HEPT3), EC 2.4.1.-
   ADP-L-glycero-D-manno-heptose + phospho-heptosyl-heptosyl-kdo2-lipidA => ADP + proton + heptosyl-phospho-heptosyl-heptosyl-kdo2-lipidA  (cytosol)
   Genes: BZ16_RS21095

11. LPS heptose kinase II (LPS core synthesis) (HEPK2), EC 2.7.1.167
   ATP + heptosyl-phospho-heptosyl-heptosyl-kdo2-lipidA => ADP + proton + phospho-heptosyl-phospho-heptosyl-heptosyl-kdo2-lipidA  (cytosol)

12. 3-deoxy-D-manno-octulosonic acid transferase III (LPS core biosynthesis) (MOAT3C), EC 2.4.99.12
   CMP-3-deoxy-D-manno-octulosonate + phospho-heptosyl-phospho-heptosyl-heptosyl-kdo2-lipidA => CMP + proton + kdo-phospho-heptosyl-phospho-heptosyl-heptosyl-kdo2-lipidA  (cytosol)

13. rhamnosyltransferase I (LPS core biosynthesis) (RHAT1), EC 2.4.1.-
   dTDP-L-rhamnose + kdo-phospho-heptosyl-phospho-heptosyl-heptosyl-kdo2-lipidA => dTDP + proton + inner core oligosaccharide lipid A (E coli)  (cytosol)

14. glucosyltransferase I (LPS core synthesis) (GLCTR1), EC 2.4.1.-
   inner core oligosaccharide lipid A (E coli) + UDPglucose => glucosyl-inner core oligosaccharide lipid A + proton + UDP  (cytosol)

15. galactosyltransferase I (LPS core synthesis) (GALT1), EC 2.4.1.-
   glucosyl-inner core oligosaccharide lipid A + UDPglucose => galactosyl-glucosyl-inner core oligosaccharide lipid A + proton + UDP  (cytosol)

16. glucosyltransferase II (LPS core synthesis) (GLCTR2), EC 2.4.1.-
   galactosyl-glucosyl-inner core oligosaccharide lipid A + UDPglucose => glucosyl-galactosyl-glucosyl-inner core oligosaccharide lipid A + proton + UDP  (cytosol)

17. glucosyltransferase III (LPS core synthesis) (GLCTR3), EC 2.4.1.-
   glucosyl-galactosyl-glucosyl-inner core oligosaccharide lipid A + UDPglucose => glucosyl-glucosyl-galactosyl-glucosyl-inner core oligosaccharide lipid A + proton + UDP  (cytosol)

18. heptosyltransferase IV (LPS core synthesis) (HEPT4), EC 2.4.1.56
   ADP-L-glycero-D-manno-heptose + glucosyl-glucosyl-galactosyl-glucosyl-inner core oligosaccharide lipid A => ADP + core oligosaccharide lipid A + proton  (cytosol)

19. 3-deoxy-D-manno-octulosonic acid transferase (MOAT), EC 2.4.99.12
   CMP-3-deoxy-D-manno-octulosonate + 2,3,23-Tetrakis(beta-hydroxymyristoyl)-D-glucosaminyl-1,6-beta-D-glucosamine 1,4-bisphosphate => CMP + proton + KDO-lipid IV(A)  (cytosol)

20. sedoheptulose 7-phosphate isomerase (reversible) (S7PIr), EC 5.3.1.-
   Sedoheptulose 7-phosphate <=> D-Glycero-D-manno-heptose 7-phosphate  (cytosol)

21. D-glycero-D-manno-heptose 7-phosphate kinase (GMHEPK), EC 2.7.1.167, 2.7.7.70
   ATP + D-Glycero-D-manno-heptose 7-phosphate => ADP + D-Glycero-D-manno-heptose 1,7-bisphosphate + proton  (cytosol)

22. D-glycero-D-manno-heptose 1,7-bisphosphate phosphatase (GMHEPPA), EC 3.1.3.82, 3.1.3.83
   D-Glycero-D-manno-heptose 1,7-bisphosphate + Water => D-Glycero-D-manno-heptose 1-phosphate + hydrogenphosphate  (cytosol)
   Genes: BZ16_RS02405 or BZ16_RS12495

23. D-glycero-D-manno-hepose 1-phosphate adenyltransferase (GMHEPAT), EC 2.7.1.167, 2.7.7.70
   ATP + D-Glycero-D-manno-heptose 1-phosphate + proton => ADP-D-glycero-D-manno-heptose + Diphosphate  (cytosol)

24. ADP-D-glycero-D-manno-heptose epimerase (AGMHE), EC 5.1.3.20
   ADP-D-glycero-D-manno-heptose => ADP-L-glycero-D-manno-heptose  (cytosol)
   Genes: BZ16_RS18370 or EL213_RS11310

25. dTDP-4-dehydrorhamnose reductase, reversible (TDPDRRr), EC 1.1.1.133
   dTDP-4-dehydro-6-deoxy-L-mannose(2-) + proton + Nicotinamide adenine dinucleotide phosphate - reduced <=> dTDP-L-rhamnose + Nicotinamide adenine dinucleotide phosphate  (cytosol)

26. UDP-3-O-acetylglucosamine deacetylase (UHGADA), EC 3.5.1.108
   Water + UDP-3-O-(3-hydroxytetradecanoyl)-N-acetylglucosamine => Acetate + UDP-3-O-(3-hydroxytetradecanoyl)-D-glucosamine  (cytosol)
   Genes: BZ16_RS00690 or lpxC

27. UDP-3-O-(3-hydroxymyristoyl)glucosamine acyltransferase (U23GAAT), EC 2.3.1.191
   (R)-3-Hydroxytetradecanoyl-[acyl-carrier protein] + UDP-3-O-(3-hydroxytetradecanoyl)-D-glucosamine => acyl carrier protein + proton + UDP-2,3-bis(3-hydroxytetradecanoyl)glucosamine  (cytosol)
   Genes: BZ16_RS12600

28. Lipid A disaccaride synthase (LPADSS), EC 2.4.1.182
   2,3-Bis(3-hydroxytetradecanoyl)-beta-D-glucosaminyl 1-phosphate + UDP-2,3-bis(3-hydroxytetradecanoyl)glucosamine => proton + Lipid A Disaccharide + UDP  (cytosol)
   Genes: lpxB or BZ16_RS12585

29. Tetraacyldisaccharide 4kinase (TDSK), EC 2.7.1.130
   ATP + Lipid A Disaccharide => ADP + proton + 2,3,23-Tetrakis(beta-hydroxymyristoyl)-D-glucosaminyl-1,6-beta-D-glucosamine 1,4-bisphosphate  (cytosol)
   Genes: lpxK or BZ16_RS04735

30. UDP-sugar hydrolase (USHD), EC 3.6.1.45
   Water + UDP-2,3-bis(3-hydroxytetradecanoyl)glucosamine => 2 proton + 2,3-Bis(3-hydroxytetradecanoyl)-beta-D-glucosaminyl 1-phosphate + UMP  (cytosol)
   Genes: BZ16_RS02510